One subsystem of SRR9221937.asm1 (Gibbons-Lab/2021_microbiome_course_data), a genome-scale metabolic model of an organism or community that the file does not name: 122 reactions and 105 genes.
The model file names no subsystems; reactions are grouped by the subsystem or pathway that their identifiers have in BiGG, VMH, KEGG or MetaCyc, so a group may be only a fragment of its pathway.

reaction | equation | compartment | EC | gene rule | PMID
2-dehydro-D-gluconate reductase (NADH) | 2-Dehydro-D-gluconate + H+ + Nicotinamide adenine dinucleotide - reduced -> D-Gluconate + Nicotinamide adenine dinucleotide | cytosol | - | k141_101_18 | -
5-keto-D-gluconate 5-reductase | D-Gluconate + Nicotinamide adenine dinucleotide <-> 5-Dehydro-D-gluconate + H+ + Nicotinamide adenine dinucleotide - reduced | cytosol | - | k141_254_6 | -
L-idonate 5-dehydrogenase | 5-Dehydro-D-gluconate + H+ + Nicotinamide adenine dinucleotide - reduced <-> L-Idonate + Nicotinamide adenine dinucleotide | cytosol | 1.1.1.264, 1.1.1.366 | - | -
Gluconokinase | ATP + D-Gluconate -> 6-Phospho-D-gluconate + ADP + H+ | cytosol | 2.7.1.12 | k141_101_17 | -
Phosphogluconate phosphatase | 6-Phospho-D-gluconate + H2O -> D-Gluconate + Phosphate | cytosol | - | k141_255_2 | -
2-dehydro-D-gluconate reductase (NADPH) | 2-Dehydro-D-gluconate + H+ + Nicotinamide adenine dinucleotide phosphate - reduced -> D-Gluconate + Nicotinamide adenine dinucleotide phosphate | cytosol | 1.1.1.215 | k141_101_18 | -
Arbutin 6-phosphate glucohydrolase | Arbutin 6-phosphate + H2O -> D-Glucose 6-phosphate + Hydroquinone | cytosol | 3.2.1.86 | k141_238_7 | -
Phosphoglucomutase | D-Glucose 1-phosphate <-> D-Glucose 6-phosphate | cytosol | 5.4.2.2, 5.4.2.5, 5.4.2.8 | k141_150_27 or k141_231_4 or k141_255_2 or k141_273_23 | -
Acetyl-CoA:acetoacetyl-CoA transferase | Acetoacetate + Acetyl-CoA -> Acetoacetyl-CoA + Acetate | cytosol | 2.8.3.8, 2.8.3.9 | k141_207_4 or (k141_167_18 and k141_167_19) | -
N-Acetylneuraminate lyase | N-Acetylneuraminate -> N-Acetyl-D-mannosamine + Pyruvate | cytosol | 4.1.3.3 | k141_54_50 or k141_86_11 | -
N-acetyl-D-mannosamine kinase | N-Acetyl-D-mannosamine + ATP -> N-Acetyl-D-mannosamine 6-phosphate + ADP + H+ | cytosol | 2.7.1.60 | k141_119_8 or k141_232_65 or k141_232_66 | -
N-acetylmannosamine 6-phosphate epimerase | N-Acetyl-D-mannosamine 6-phosphate <-> N-Acetyl-D-glucosamine 6-phosphate | cytosol | 5.1.3.9 | - | -
N-acetylglucosamine-6-phosphate deacetylase | N-Acetyl-D-glucosamine 6-phosphate + H2O -> Acetate + D-Glucosamine 6-phosphate | cytosol | 3.5.1.25 | k141_257_21 or k141_54_52 | -
Glucosamine-6-phosphate deaminase | D-Glucosamine 6-phosphate + H2O -> D-Fructose 6-phosphate + Ammonium | cytosol | 3.5.99.6 | k141_257_20 or k141_54_51 | -
D-fructose 6-phosphate phosphatase | D-Fructose 6-phosphate + H2O -> D-Fructose + Phosphate | cytosol | - | k141_19_23 or k141_255_2 or k141_259_5 | -
Hexokinase (D-fructose:ATP) | ATP + D-Fructose -> ADP + D-Fructose 6-phosphate + H+ | cytosol | 2.7.1.1, 2.7.1.4 | k141_119_8 or k141_232_66 or k141_232_73 or k141_259_24 | -
Mannose-6-phosphate isomerase | D-Mannose 6-phosphate <-> D-Fructose 6-phosphate | cytosol | 5.3.1.8 | k141_40_34 | -
2-dehydro-3-deoxy-D-arabinonate Aldolase | 2-dehydro-3-deoxy-D-arabinonate <-> Glycolaldehyde + Pyruvate | cytosol | - | k141_273_2 | -
2-dehydro-3-deoxy-6-phosphogalactonate aldolase | 2-Dehydro-3-deoxy-D-galactonate 6-phosphate <-> Glyceraldehyde 3-phosphate + Pyruvate | cytosol | 4.1.2.21, 4.1.2.55 | k141_101_16 | -
Tagatose-bisphosphate aldolase | D-Tagatose 1,6-biphosphate <-> Dihydroxyacetone phosphate + Glyceraldehyde 3-phosphate | cytosol | 4.1.2.40 | k141_238_4 or (k141_238_4 and k141_238_5) | -
Alkaline phosphatase | Dihydroxyacetone phosphate + H2O -> Dihydroxyacetone + Phosphate | cytosol | 3.1.3.1, 3.1.3.2 | k141_248_29 or k141_255_2 | -
Dihydroxyacetone phosphotransferase | Dihydroxyacetone + Phosphoenolpyruvate -> Dihydroxyacetone phosphate + Pyruvate | cytosol | 2.7.1.121 | k141_176_2 | -
Glycerol-3-phosphate dehydrogenase (NADP) | Glycerol 3-phosphate + Nicotinamide adenine dinucleotide phosphate <-> Dihydroxyacetone phosphate + H+ + Nicotinamide adenine dinucleotide phosphate - reduced | cytosol | 1.1.1.94 | k141_26_31 | -
Methylisocitrate lyase | Methylisocitrate <-> Pyruvate + Succinate | cytosol | 4.1.3.30 | - | -
3-oxoacid CoA-transferase (Succinyl-CoA: 3-methylbutanoate) | 3-Methylbutanoic acid + Succinyl-CoA <-> Isovaleryl-CoA + Succinate | cytosol | - | k141_202_6 | -
3-Methylbutanoyl-CoA:(acceptor) 2,3-oxidoreductase | Flavin adenine dinucleotide oxidized + Isovaleryl-CoA <-> 3-Methylbut-2-enoyl-CoA + Flavin adenine dinucleotide reduced | cytosol | 1.3.8.4, 1.3.8.7, 1.3.99.10 | k141_185_23 or k141_237_25 | -
Propanoyl-CoA: succinate CoA-transferase | Propanoyl-CoA + Succinate -> Propionate (n-C3:0) + Succinyl-CoA | cytosol | 2.8.3.1 | k141_202_6 or k141_230_5 | -
Acetate-CoA ligase (ADP-forming) | ATP + Coenzyme A + Propionate (n-C3:0) -> ADP + Phosphate + Propanoyl-CoA | cytosol | 6.2.1.13 | k141_202_1 | -
2-methylcitrate synthase | H2O + Oxaloacetate + Propanoyl-CoA -> 2-Methylcitrate + Coenzyme A + H+ | cytosol | 2.3.3.5 | k141_143_2 or k141_212_4 | -
2-methylcitrate dehydratase | 2-Methylcitrate -> Cis-2-Methylaconitate + H2O | cytosol | 4.2.1.79 | - | -
2-methylisocitrate dehydratase | Cis-2-Methylaconitate + H2O <-> Methylisocitrate | cytosol | 4.2.1.99 | k141_185_17 | -
Phosphate acetyltransferase | Phosphate + Propanoyl-CoA -> Coenzyme A + Propanoyl phosphate | cytosol | 2.3.1.222, 2.3.1.8 | k141_107_33 or k141_30_14 or k141_43_1 | -
Propionate kinase | ADP + Propanoyl phosphate <-> ATP + Propionate (n-C3:0) | cytosol | 2.7.2.15 | k141_244_3 | -
Methylmalonyl-CoA mutase | Succinyl-CoA -> (S)-Methylmalonyl-CoA | cytosol | - | k141_230_14 | -
Methylmalonyl-CoA decarboxylase | H+ + (S)-Methylmalonyl-CoA -> CO2 + Propanoyl-CoA | cytosol | 4.1.1.41, 4.1.1.9 | k141_230_10 | -
Methylmalonyl-CoA epimerase | (R)-Methylmalonyl-CoA <-> (S)-Methylmalonyl-CoA | cytosol | 5.1.99.1 | k141_230_11 | -
Methylmalonyl-CoA mutase | Succinyl-CoA -> (R)-Methylmalonyl-CoA | cytosol | 5.4.99.2 | k141_230_14 or (k141_230_13 and k141_230_14) | -
Alcohol dehydrogenase (methanol) | Methanol + Nicotinamide adenine dinucleotide <-> Formaldehyde + H+ + Nicotinamide adenine dinucleotide - reduced | cytosol | 1.1.1.244 | k141_101_13 or k141_250_37 | -
Alcohol dehydrogenase (glycerol) | D-Glyceraldehyde + H+ + Nicotinamide adenine dinucleotide - reduced <-> Glycerol + Nicotinamide adenine dinucleotide | cytosol | 1.1.1.21, 1.1.1.72 | k141_101_13 or k141_101_5 or k141_159_21 or k141_188_14 or k141_232_50 or k141_232_70 | -
Glycerol dehydrogenase | Glycerol + Nicotinamide adenine dinucleotide -> Dihydroxyacetone + H+ + Nicotinamide adenine dinucleotide - reduced | cytosol | 1.1.1.6 | k141_101_12 or k141_202_7 | -
Glycerol kinase | ATP + Glycerol -> ADP + Glycerol 3-phosphate + H+ | cytosol | 2.7.1.30 | k141_101_17 or k141_213_3 | -
Alcohol dehydrogenase (butanol) | Butanol + Nicotinamide adenine dinucleotide <-> Butanal + H+ + Nicotinamide adenine dinucleotide - reduced | cytosol | 1.1.1.- | k141_232_50 | -
Aldehyde dehydrogenase (butanal, NAD) | Butanal + H2O + Nicotinamide adenine dinucleotide -> Butyrate (n-C4:0) + 2 H+ + Nicotinamide adenine dinucleotide - reduced | cytosol | - | k141_155_39 | -
Acetyl-CoA:butyrate-CoA transferase | Acetyl-CoA + Butyrate (n-C4:0) -> Acetate + Butanoyl-CoA | cytosol | 2.8.3.8 | k141_167_18 and k141_167_19 | -
Aldehyde dehydrogenase (phenylacetaldehyde, NAD) | H2O + Nicotinamide adenine dinucleotide + Phenylacetaldehyde <-> 2 H+ + Nicotinamide adenine dinucleotide - reduced + Phenylacetic acid | cytosol | 1.2.1.39, 1.2.1.5 | k141_155_39 | -
Altronate hydrolase | D-Altronate -> 2-Dehydro-3-deoxy-D-gluconate + H2O | cytosol | 4.2.1.7 | k141_63_10 | -
2-dehydro-3-deoxygluconokinase | 2-Dehydro-3-deoxy-D-gluconate + ATP -> 2-Dehydro-3-deoxy-D-gluconate 6-phosphate + ADP + H+ | cytosol | 2.7.1.178, 2.7.1.45 | k141_254_5 or k141_69_13 | -
L-arabinose isomerase | L-Arabinose <-> L-Ribulose | cytosol | 5.3.1.4, 5.3.1.5 | - | -
L-ribulokinase (L-ribulose) | ATP + L-Ribulose -> ADP + H+ + L-Ribulose 5-phosphate | cytosol | 2.7.1.16 | k141_101_17 | -
L-ribulose-phosphate 4-epimerase | L-Ribulose 5-phosphate <-> D-Xylulose 5-phosphate | cytosol | 5.1.3.4 | k141_272_11 | -
6-phospho-beta-glucosidase | 6-Phospho-beta-D-glucosyl-(1,4)-D-glucose + H2O -> D-Glucose 6-phosphate + D-Glucose | cytosol | - | k141_238_7 | -
3,5-cyclic-nucleotide phosphodiesterase | Cyclic diguanosine monophosphate + H2O -> 5-Phosphoguanylyl(3->5)guanosine + H+ | cytosol | - | k141_108_6 or k141_147_22 or k141_58_47 | -
2,3-diaminopropionate amonnia lyase | 2,3-diaminopropionate + H2O + H+ -> 2 Ammonium + Pyruvate | cytosol | 4.3.1.15 | k141_52_4 | -
Diacetylchitobiose-6-phosphate hydrolase | Diacetylchitobiose-6-phosphate + H2O -> N-Acetyl-D-glucosamine 6-phosphate + N-Acetyl-D-glucosamine | cytosol | - | k141_238_7 | -
2,5-diketo-D-gluconate reductase | 2,5-diketo-D-gluconate + H+ + Nicotinamide adenine dinucleotide phosphate - reduced -> 2-Dehydro-L-gulonate + Nicotinamide adenine dinucleotide phosphate | cytosol | - | - | -
2-Dehydro-L-gulonate reductase to gluconate (NADH) | 2-Dehydro-L-gulonate + H+ + Nicotinamide adenine dinucleotide - reduced -> D-Gluconate + Nicotinamide adenine dinucleotide | cytosol | - | k141_101_18 | -
2-Dehydro-L-gulonate reductase to gluconate (NADPH) | 2-Dehydro-L-gulonate + H+ + Nicotinamide adenine dinucleotide phosphate - reduced -> D-Gluconate + Nicotinamide adenine dinucleotide phosphate | cytosol | - | k141_101_18 | -
2-dehydro-L-gulonate reductase (NADH) | 2-Dehydro-L-gulonate + H+ + Nicotinamide adenine dinucleotide - reduced -> L-Idonate + Nicotinamide adenine dinucleotide | cytosol | - | k141_101_18 | -
2-dehydro-L-gulonate reductase (NADPH) | 2-Dehydro-L-gulonate + H+ + Nicotinamide adenine dinucleotide phosphate - reduced -> L-Idonate + Nicotinamide adenine dinucleotide phosphate | cytosol | - | k141_101_18 | -
2,5-diketo-D-gluconate reductase (NADH) | 2,5-diketo-D-gluconate + H+ + Nicotinamide adenine dinucleotide - reduced -> 5-Dehydro-D-gluconate + Nicotinamide adenine dinucleotide | cytosol | - | k141_101_18 | -
2,5-diketo-D-gluconate reductase (NADPH) | 2,5-diketo-D-gluconate + H+ + Nicotinamide adenine dinucleotide phosphate - reduced -> 5-Dehydro-D-gluconate + Nicotinamide adenine dinucleotide phosphate | cytosol | 1.1.1.215 | k141_101_18 | -
Deoxyribokinase | ATP + Deoxyribose -> 2-Deoxy-D-ribose 5-phosphate + ADP + H+ | cytosol | 2.7.1.15 | k141_188_6 or k141_232_73 | -
Deoxyribose-phosphate aldolase | 2-Deoxy-D-ribose 5-phosphate -> Acetaldehyde + Glyceraldehyde 3-phosphate | cytosol | 4.1.2.4 | k141_15_4 | -
Aldehyde dehydrogenase (acetaldehyde, NAD) | Acetaldehyde + H2O + Nicotinamide adenine dinucleotide -> Acetate + 2 H+ + Nicotinamide adenine dinucleotide - reduced | cytosol | 1.2.1.3, 1.2.1.5 | k141_155_39 | -
Aldehyde dehydrogenase (acetaldehyde, NADP) | Acetaldehyde + H2O + Nicotinamide adenine dinucleotide phosphate -> Acetate + 2 H+ + Nicotinamide adenine dinucleotide phosphate - reduced | cytosol | 1.2.1.-, 1.2.1.4, 1.2.1.5 | k141_155_39 | -
D(-)-tartrate dehydratase | D-tartrate -> H2O + Oxaloacetate | cytosol | 4.2.1.81 | k141_116_45 | -
D-xylonate dehydratase | D-Xylonate <-> 2-dehydro-3-deoxy-D-arabinonate + H2O | cytosol | - | k141_86_10 | -
D-fructose 1-phosphate phosphatase | D-Fructose 1-phosphate + H2O -> D-Fructose + Phosphate | cytosol | - | k141_19_23 or k141_255_2 or k141_259_5 | -
Beta-fructofuranosidase | H2O + Sucrose 6-phosphate -> D-Fructose + D-Glucose 6-phosphate | cytosol | 3.2.1.26 | - | -
Galactarate dehydratase | D-Galactarate -> 5-Dehydro-4-deoxy-D-glucarate + H2O | cytosol | 4.2.1.42 | k141_63_10 | -
5-dehydro-4-deoxyglucarate aldolase | 5-Dehydro-4-deoxy-D-glucarate -> 2-Hydroxy-3-oxopropanoate + Pyruvate | cytosol | 4.1.2.20 | k141_69_5 | -
Tartronate semialdehyde reductase | 2-Hydroxy-3-oxopropanoate + H+ + Nicotinamide adenine dinucleotide - reduced <-> (R)-Glycerate + Nicotinamide adenine dinucleotide | cytosol | 1.1.1.60 | k141_63_16 | -
Galactonate dehydratase | D-Galactonate -> 2-Dehydro-3-deoxy-D-galactonate + H2O | cytosol | 4.2.1.140, 4.2.1.6 | k141_33_2 or k141_33_5 | -
2-dehydro-3-deoxygalactonokinase | 2-Dehydro-3-deoxy-D-galactonate + ATP -> 2-Dehydro-3-deoxy-D-galactonate 6-phosphate + ADP + H+ | cytosol | 2.7.1.178, 2.7.1.58 | - | -
A-galactosidase (melibiose) | H2O + Melibiose -> D-Galactose + D-Glucose | cytosol | 3.2.1.22 | k141_229_15 or k141_238_7 or k141_6_2 | -
Glucarate dehydratase | D-Glucarate -> 5-Dehydro-4-deoxy-D-glucarate + H2O | cytosol | 4.2.1.40 | k141_63_4 | -
Galactitol-1-phosphate dehydrogenase | Galactitol 1-phosphate + Nicotinamide adenine dinucleotide <-> H+ + Nicotinamide adenine dinucleotide - reduced + D-Tagatose 6-phosphate | cytosol | 1.1.1.251 | k141_101_13 or k141_101_23 or k141_232_72 | -
Phosphofructokinase | ATP + D-Tagatose 6-phosphate -> ADP + H+ + D-Tagatose 1,6-biphosphate | cytosol | 2.7.1.11, 2.7.1.144, 2.7.1.56 | k141_238_5 or k141_273_53 or k141_273_55 | -
Glucuronate isomerase (D-glucuronate) | D-Glucuronate <-> D-Fructuronate | cytosol | 5.3.1.12 | k141_254_8 | -
Mannonate oxidoreductase | D-Mannonate + Nicotinamide adenine dinucleotide <-> D-Fructuronate + H+ + Nicotinamide adenine dinucleotide - reduced | cytosol | 1.1.1.57 | - | -
Glucuronate isomerase (D-galacturonate) | D-Galacturonate <-> D-Tagaturonate | cytosol | 5.3.1.12 | k141_254_8 | -
Tagaturonate reductase | D-Altronate + Nicotinamide adenine dinucleotide <-> H+ + Nicotinamide adenine dinucleotide - reduced + D-Tagaturonate | cytosol | 1.1.1.58 | - | -
3-hydroxyadipyl-CoA dehydrogenase (NAD+) | (3S)-3-Hydroxyadipyl-CoA + Nicotinamide adenine dinucleotide <-> H+ + Nicotinamide adenine dinucleotide - reduced + 3-Oxoadipyl-CoA | cytosol | 1.1.1.157, 1.1.1.35 | k141_237_24 | -
Hydroxypyruvate reductase (NADH) | H+ + Hydroxypyruvate + Nicotinamide adenine dinucleotide - reduced -> (R)-Glycerate + Nicotinamide adenine dinucleotide | cytosol | 1.1.1.26, 1.1.1.29, 1.1.1.81 | k141_101_18 or k141_226_4 or k141_62_38 | -
Hydroxypyruvate reductase (NADPH) | H+ + Hydroxypyruvate + Nicotinamide adenine dinucleotide phosphate - reduced -> (R)-Glycerate + Nicotinamide adenine dinucleotide phosphate | cytosol | 1.1.1.79, 1.1.1.81 | k141_101_18 or k141_62_38 or k141_63_18 | -
Acetyl-CoA:hexanoate-CoA transferase | Acetyl-CoA + Hexanoate (n-C6:0) -> Acetate + Hexanoyl-CoA (n-C6:0CoA) | cytosol | 2.8.3.8 | k141_167_18 and k141_167_19 | -
Ketoinositol reductase | 2-Inosose + H+ + Nicotinamide adenine dinucleotide phosphate - reduced -> Myo-Inositol + Nicotinamide adenine dinucleotide phosphate | cytosol | - | k141_211_25 | -
B-galactosidase | H2O + Lactose -> D-Galactose + D-Glucose | periplasm | 3.2.1.108, 3.2.1.23 | k141_254_11 | -
Lactaldehyde dehydrogenase | H2O + L-Lactaldehyde + Nicotinamide adenine dinucleotide -> 2 H+ + L-Lactate + Nicotinamide adenine dinucleotide - reduced | cytosol | 1.2.1.22 | k141_155_39 | -
Lacaldehyde reductase (S-propane-1,2-diol forming) | H+ + L-Lactaldehyde + Nicotinamide adenine dinucleotide - reduced <-> (S)-Propane-1,2-diol + Nicotinamide adenine dinucleotide | cytosol | 1.1.1.77 | k141_101_13 or k141_101_23 or k141_155_39 or k141_185_58 or k141_250_37 | -
Propanediol dehydratase | (S)-Propane-1,2-diol -> H2O + Propanal | cytosol | 4.2.1.28 | (k141_107_38 and k141_107_39 and k141_107_40) or (k141_107_37 and k141_107_38 and k141_107_39 and k141_107_40) | -
Malate decarboxylating oxidoreductase (decarboxylating) | D-Malate + Nicotinamide adenine dinucleotide -> CO2 + Nicotinamide adenine dinucleotide - reduced + Pyruvate | cytosol | 1.1.1.83 | k141_273_61 | -
D-mannonate hydrolyase | D-Mannonate -> 2-Dehydro-3-deoxy-D-gluconate + H2O | cytosol | 4.2.1.8 | k141_254_7 or k141_86_12 | -
2-Oxobutanoate formate lyase | 2-Oxobutanoate + Coenzyme A -> Formate + Propanoyl-CoA | cytosol | 2.3.1.54 | k141_126_2 or k141_62_9 or (k141_126_2 and k141_126_3) or (k141_126_2 and k141_62_9) | -
Phosphomannomutase | D-Mannose 1-phosphate <-> D-Mannose 6-phosphate | cytosol | 5.4.2.8 | k141_231_4 or k141_273_23 | -
Mannose 6-phosphate phosphatase | H2O + D-Mannose 6-phosphate -> D-Mannose + Phosphate | cytosol | - | k141_19_23 | -
Hexokinase (D-mannose:ATP) | ATP + D-Mannose -> ADP + H+ + D-Mannose 6-phosphate | cytosol | 2.7.1.1, 2.7.1.7 | k141_232_66 | -
Phosphopentomutase | Alpha-D-Ribose 1-phosphate <-> Alpha-D-Ribose 5-phosphate | cytosol | 5.4.2.2, 5.4.2.7 | k141_231_4 or k141_273_23 | -
Ribose 5-phosphate phosphatase | H2O + Alpha-D-Ribose 5-phosphate -> Phosphate + D-Ribose | cytosol | - | k141_19_23 or k141_255_2 or k141_259_5 | -
Ribokinase | ATP + D-Ribose -> ADP + H+ + Alpha-D-Ribose 5-phosphate | cytosol | 2.7.1.15 | k141_188_6 or k141_232_73 | -
Ribulose-5-Phosphate Phosphatase | H2O + D-Ribulose 5-phosphate -> Phosphate + D-Ribulose | cytosol | - | k141_259_5 | -
L(+)-tartrate dehydratase | L-tartrate -> H2O + Oxaloacetate | cytosol | 4.2.1.32 | k141_116_45 or (k141_116_44 and k141_116_45) | -
Trehalose-phosphatase | H2O + Alpha,alpha'-Trehalose 6-phosphate -> Phosphate + Trehalose | cytosol | 3.1.3.12 | k141_244_3 | -
Maltose trehalose isomerase | Trehalose <-> Maltose | cytosol | 5.4.99.16 | - | -
Amylomaltase (maltotriose) | Maltose + Maltotriose -> D-Glucose + Maltotetraose | cytosol | 2.4.1.25 | k141_230_17 | -
Amylomaltase (maltotetraose) | Maltose + Maltotetraose -> D-Glucose + Maltopentaose | cytosol | 2.4.1.25 | k141_230_17 | -
Amylomaltase (maltopentaose) | Maltose + Maltopentaose -> D-Glucose + Maltohexaose | cytosol | 2.4.1.25 | k141_230_17 | -
Amylomaltase (maltohexaose) | Maltose + Maltohexaose -> D-Glucose + Maltoheptaose | cytosol | 2.4.1.25 | k141_230_17 | -
Maltodextrin glucosidase (maltoheptaose) | H2O + Maltoheptaose -> D-Glucose + Maltohexaose | cytosol | 3.2.1.20 | k141_229_15 or k141_6_2 | -
Maltodextrin glucosidase (maltohexaose) | H2O + Maltohexaose -> D-Glucose + Maltopentaose | cytosol | 3.2.1.20 | k141_229_15 or k141_6_2 | -
Maltodextrin glucosidase (maltopentaose) | H2O + Maltopentaose -> D-Glucose + Maltotetraose | cytosol | 3.2.1.20, 3.2.1.74 | k141_229_15 or k141_6_2 | -
Maltodextrin glucosidase (maltotetraose) | H2O + Maltotetraose -> D-Glucose + Maltotriose | cytosol | - | k141_229_15 or k141_6_2 | -
Maltodextrin glucosidase (maltotriose) | H2O + Maltotriose -> D-Glucose + Maltose | cytosol | 3.2.1.20 | k141_229_15 or k141_6_2 | -
Maltodextrin phosphorylase (maltopentaose) | Maltopentaose + Phosphate <-> D-Glucose 1-phosphate + Maltotetraose | cytosol | 2.4.1.1 | k141_77_45 | -
Maltodextrin phosphorylase (maltohexaose) | Maltohexaose + Phosphate <-> D-Glucose 1-phosphate + Maltopentaose | cytosol | 2.4.1.1 | k141_77_45 | -
Maltodextrin phosphorylase (maltoheptaose) | Maltoheptaose + Phosphate <-> D-Glucose 1-phosphate + Maltohexaose | cytosol | 2.4.1.1 | k141_77_45 | -
UDPglucose 4-epimerase | UDPglucose <-> UDPgalactose | cytosol | 5.1.3.2 | k141_230_23 | -
UDP-D-glucuronate pyrophosphohydrolase (periplasm) | H2O + UDP-D-glucuronate -> D-Glucuronate 1-phosphate + 2 H+ + UMP | periplasm | - | k141_217_5 | -
Glucuronate 1-phosphate phosphatase (periplasm) | D-Glucuronate 1-phosphate + H2O -> D-Glucuronate + Phosphate | periplasm | - | - | -
Acyl-CoA dehydrogenase (pentanoyl-CoA) | Flavin adenine dinucleotide oxidized + Pentanoyl-CoA <-> Flavin adenine dinucleotide reduced + Pent-2-enoyl-CoA | cytosol | - | k141_185_23 or k141_237_25 | -
Xylose isomerase | D-Xylose <-> D-Xylulose | cytosol | 5.3.1.5 | - | -
Xylulokinase | ATP + D-Xylulose -> ADP + H+ + D-Xylulose 5-phosphate | cytosol | 2.7.1.17 | k141_101_17 | -

Subsystem: Alternate Carbon Metabolism